A KEGG organism pathway
Organism: Clavibacter michiganensis subsp. insidiosus (Prokaryotes > Bacteria > Actinomycetota > Clavibacter)
The steps and any description are KEGG's general ones. This genome's genes are matched to them by orthology.

[Reactions]
- Dolichyl phosphate D-mannose + [Protein]-L-serine <=> Dolichyl phosphate + G13027 (R07620, EC 2.4.1.109). Catalysed by dolichyl-phosphate-mannose-protein mannosyltransferase: VO01_11180.

The pathway described above: Other types of O-glycan biosynthesis - Clavibacter michiganensis subsp. insidiosus
KEGG pathway cmh00514
Class: Metabolism > Glycan biosynthesis and metabolism
